Path2Models BMID000000140875: Purine metabolism
Organism: Aeromonas salmonicida (strain A449)
91 reactions and 77 genes.
The model assigns no subsystems; reactions are grouped by the KEGG pathway of their KEGG reaction, so a group may be only a fragment of its pathway. Arrows are two-way because the pipeline did not curate directions.

reaction | equation | compartment | EC | gene rule | PMID
MNXR4545_i: ATP:pyruvate 2-O-phosphotransferase | pyruvate + ATP ⇌ H(+) + ADP + phosphoenolpyruvate | intracellular | 2.7.1.40 | ASA_1321 or ASA_2376 or ASA_3074 or ASA_2603 or ASA_2544 | -
MNXR59149_i: GTP:pyruvate 2-O-phosphotransferase | H(+) + pyruvate + GTP ⇌ H(+) + GDP(2-) + phosphoenolpyruvate | intracellular | 2.7.1.40 | ASA_1321 or ASA_2376 or ASA_3074 or ASA_2603 | -
MNXR55888_i: 2'-Deoxyguanosine 5'-diphosphate:oxidized-thioredoxin 2'-oxidoreductase | thioredoxin + GDP(2-) ⇌ thioredoxin disulfide + H2O + dGDP | intracellular | 1.17.4.1 | ASA_1945 or ASA_1946 or ASA_3420 | -
MNXR55214_i: ATP:dGMP phosphotransferase | dGDP + ADP ⇌ ATP + dGMP(2-) | intracellular | 2.7.4.12, 2.7.4.8 | ASA_0036 | -
MNXR3881_i: 2'-Deoxyguanosine 5'-monophosphate phosphohydrolase | H2O + dGMP(2-) ⇌ 2'-deoxyguanosine + phosphate | intracellular | 3.1.3.2, 3.1.3.31, 3.1.3.5, 3.1.3.6, 3.6.1.11 | ASA_1169 or ASA_1886 or ASA_2369 or ASA_3291 or ASA_3470 | -
MNXR4525_i: Deoxyguanosine:orthophosphate ribosyltransferase | guanine + 2-deoxy-alpha-D-ribose 1-phosphate(2-) ⇌ 2'-deoxyguanosine + phosphate | intracellular | 2.4.2.1, 2.4.2.4 | ASA_3652 | -
MNXR3905_i: dGTP triphosphohydrolase | H2O + dGTP(3-) ⇌ H(+) + triphosphate(4-) + 2'-deoxyguanosine | intracellular | 3.1.5.1 | ASA_3386 | -
MNXR1527_i: ATP:deoxyguanosine 5'-phosphotransferase | H(+) + dGMP(2-) + ADP ⇌ ATP + 2'-deoxyguanosine | intracellular | 2.7.1.113, 2.7.1.74 | ASA_1169 or ASA_1886 or ASA_2369 or ASA_3291 or ASA_3470 | -
MNXR3894_i: 2'-Deoxyguanosine 5'-triphosphate diphosphohydrolase | H2O + dGTP(3-) ⇌ H(+) + diphosphate(3-) + dGMP(2-) | intracellular | 3.5.4.25, 3.6.1.-, 3.6.1.19, 3.6.1.23, 3.6.1.55, 3.6.1.56 | ASA_3446 | -
MNXR55597_i: 5-phosphoribosylamine:diphosphate phospho-alpha-D-ribosyltransferase (glutamate-amidating) | H2O + L-glutamine zwitterion + 5-phosphoribosyl diphosphate ⇌ diphosphate(3-) + 5-phosphonato-D-ribosylaminium(1-) + L-glutamate | intracellular | 2.4.2.14 | ASA_2433 | -
MNXR32727_i: Xanthosine-5'-phosphate:L-glutamine amido-ligase (AMP-forming) | H2O + 5'-xanthylate(2-) + ATP + L-glutamine zwitterion ⇌ 2 H(+) + diphosphate(3-) + GMP(3-) + AMP + L-glutamate | intracellular | 6.3.4.1, 6.3.5.2 | ASA_1869 | -
MNXR55855_i: 5'-Phosphoribosylformylglycinamide:L-glutamine amido-ligase (ADP-forming) | H2O + ATP + L-glutamine zwitterion + N(2)-formyl-N(1)-(5-phospho-D-ribosyl)glycinamide(2-) ⇌ H(+) + 2-(Formamido)-N1-(5-prime-phosphoribosyl)acetamidine + ADP + L-glutamate + phosphate | intracellular | 6.3.5.3 | ASA_2591 | -
MNXR55853_i: 2-(Formamido)-N1-(5-phosphoribosyl)acetamidine cyclo-ligase (ADP-forming) | H(+) + ATP + 2-(Formamido)-N1-(5-prime-phosphoribosyl)acetamidine ⇌ H(+) + 5-amino-1-(5-phosphonato-D-ribosyl)imidazol-3-ium + ADP + phosphate | intracellular | 6.3.3.1 | ASA_1510 | -
MNXR590_i: 5-amino-1-(5-phospho-D-ribosyl)imidazole:carbon-dioxide ligase (ADP-forming) | 2 H(+) + 5-carboxylatoamino-1-(5-O-phosphonato-D-ribosyl)imidazole(3-) + ADP + phosphate ⇌ ATP + 5-amino-1-(5-phosphonato-D-ribosyl)imidazol-3-ium + bicarbonate | intracellular | 6.3.4.18 | ASA_0071 | -
MNXR2787_i: inosine-5'-phosphate:NADP+ oxidoreductase (aminating) | 2 H(+) + GMP(3-) + NADPH ⇌ IMP(2-) + NH4(+) + NADP(+) | intracellular | 1.6.6.8, 1.7.1.7 | ASA_1088 | -
MNXR54990_i: IMP:L-aspartate ligase (GDP-forming) | H(+) + IMP(2-) + L-aspartate(1-) + GTP ⇌ 2 H(+) + GDP(2-) + N(6)-(1,2-dicarboxylatoethyl)-AMP(4-) + phosphate | intracellular | 6.3.4.4 | ASA_3120 | -
MNXR514_i: N6-(1,2-dicarboxyethyl)AMP AMP-lyase (fumarate-forming) | AMP + fumarate(2-) ⇌ N(6)-(1,2-dicarboxylatoethyl)-AMP(4-) | intracellular | 4.3.2.2 | ASA_1389 | -
MNXR55568_i: ATP:GMP phosphotransferase | H(+) + GMP(3-) + ATP ⇌ GDP(2-) + ADP | intracellular | 2.7.4.8 | ASA_0036 | -
MNXR55843_i: guanosine-3',5'-bis(diphosphate) 3'-diphosphohydrolase | H(+) + guanosine 3',5'-bis(diphosphate) + H2O ⇌ diphosphate(3-) + GDP(2-) | intracellular | 3.1.7.2 | ASA_0034 | -
MNXR59154_i: polyribonucleotide:phosphate guanylyltransferase | A 3'-phosphopolynucleotide + phosphate ⇌ GDP(2-) + A 3'-phosphopolynucleotide | intracellular | 2.7.7.8 | ASA_1014 | -
MNXR59152_i: polyribonucleotide:phosphate adenylyltransferase | A 3'-phosphopolynucleotide + phosphate ⇌ A 3'-phosphopolynucleotide + ADP | intracellular | 2.7.7.8 | ASA_1014 | -
MNXR59150_i: ATP:polynucleotide adenylyltransferase | ATP + A 3'-phosphopolynucleotide ⇌ diphosphate(3-) + A 3'-phosphopolynucleotide | intracellular | 2.7.7.19, 2.7.7.48, 2.7.7.6 | ASA_0035 or ASA_0283 or ASA_0284 or ASA_4062 | -
MNXR59156_i: GTP:RNA guanylyltransferase (DNA-directed) | A 3'-phosphopolynucleotide + GTP ⇌ diphosphate(3-) + A 3'-phosphopolynucleotide | intracellular | 2.7.7.48, 2.7.7.6 | ASA_0035 or ASA_0283 or ASA_0284 or ASA_4062 | -
MNXR485_i: ATP diphosphate-lyase (cyclizing; 3',5'-cyclic-AMP-forming) | ATP ⇌ diphosphate(3-) + 3',5'-cyclic AMP(1-) | intracellular | 4.6.1.1 | ASA_2270 or ASA_3874 | -
MNXR14582_i: Deoxyadenosine 5'-triphosphate:DNA deoxynucleotidyltransferase (DNA-directed) | diphosphate(3-) + DNA ⇌ dATP + DNA | intracellular | 2.7.7.7 | ASA_0002 or ASA_0722 or ASA_1066 or ASA_1897 or ASA_2048 or ASA_2088 or ASA_2787 or ASA_3145 or ASA_3822 or ASA_4194 | -
MNXR4645_i: 2'-Deoxyadenosine 5'-triphosphate:oxydized-thioredoxin 2'-oxidoreductase | thioredoxin + ATP ⇌ thioredoxin disulfide + H2O + dATP | intracellular | 1.17.4.2 | ASA_1222 | -
MNXR55765_i: ATP:dADP phosphotransferase | ATP + dADP ⇌ dATP + ADP | intracellular | 2.7.4.6 | ASA_2603 or ASA_1321 or ASA_2376 or ASA_3074 | -
MNXR59224_i: dATP:pyruvate 2-O-phosphotransferase | pyruvate + dATP ⇌ H(+) + dADP + phosphoenolpyruvate | intracellular | 2.7.1.40 | ASA_1321 or ASA_2376 or ASA_3074 or ASA_2603 | -
MNXR55886_i: 2'-Deoxyadenosine 5'-diphosphate:oxidized-thioredoxin 2'-oxidoreductase | thioredoxin + ADP ⇌ thioredoxin disulfide + H2O + dADP | intracellular | 1.17.4.1 | ASA_1945 or ASA_1946 or ASA_3420 | -
MNXR55198_i: ATP:dAMP phosphotransferase | dADP + ADP ⇌ ATP + dAMP | intracellular | 2.7.4.11, 2.7.4.3 | ASA_1827 | -
MNXR3879_i: 2'-Deoxyadenosine 5'-monophosphate phosphohydrolase | H2O + dAMP ⇌ 2'-deoxyadenosine + phosphate | intracellular | 3.1.3.5 | ASA_1169 or ASA_1886 or ASA_2369 or ASA_3291 or ASA_3470 | -
MNXR1403_i: Deoxyadenosine aminohydrolase | H(+) + H2O + 2'-deoxyadenosine ⇌ NH4(+) + 2'-deoxyinosine | intracellular | 3.5.4.17, 3.5.4.4 | ASA_2506 or ASA_4124 | -
MNXR4527_i: Deoxyinosine:orthophosphate ribosyltransferase | hypoxanthine + 2-deoxy-alpha-D-ribose 1-phosphate(2-) ⇌ phosphate + 2'-deoxyinosine | intracellular | 2.4.2.1, 2.4.2.4 | ASA_3652 | -
MNXR466_i: Adenosine aminohydrolase | H(+) + H2O + adenosine ⇌ NH4(+) + inosine | intracellular | 3.5.4.4 | ASA_2506 or ASA_4124 | -
MNXR3111_i: ATP:inosine 5'-phosphotransferase | H(+) + IMP(2-) + ADP ⇌ ATP + inosine | intracellular | 2.7.1.73 | ASA_1830 | -
MNXR3873_i: Inosine 5'-monophosphate phosphohydrolase | inosine + phosphate ⇌ IMP(2-) + H2O | intracellular | 3.1.3.1, 3.1.3.31, 3.1.3.5 | ASA_1169 or ASA_1886 or ASA_2369 or ASA_3291 or ASA_3470 | -
MNXR3100_i: IMP:NAD+ oxidoreductase | H(+) + NADH(2-) + 5'-xanthylate(2-) ⇌ IMP(2-) + H2O + NAD(+) | intracellular | 1.1.1.205 | ASA_1868 | -
MNXR55640_i: IMP:diphosphate phospho-D-ribosyltransferase | hypoxanthine + 5-phosphoribosyl diphosphate ⇌ diphosphate(3-) + IMP(2-) | intracellular | 2.4.2.8 | ASA_0774 | -
MNXR3904_i: Inosine 5'-triphosphate pyrophosphohydrolase | H2O + ITP(3-) ⇌ H(+) + diphosphate(3-) + IMP(2-) | intracellular | 3.6.1.-, 3.6.1.19, 3.6.1.8 | ASA_3477 or ASA_3446 | -
MNXR3099_i: IMP 1,2-hydrolase (decyclizing) | IMP(2-) + H2O ⇌ 5-formamido-1-(5-phospho-D-ribosyl)imidazole-4-carboxamide(2-) | intracellular | 2.1.2.3, 3.5.4.10 | ASA_3451 | -
MNXR588_i: 10-Formyltetrahydrofolate:5'-phosphoribosyl-5-amino-4-imidazolecarboxamide formyltransferase | 10-formyltetrahydrofolate(2-) + 5-amino-1-(5-phospho-D-ribosyl)imidazole-4-carboxamide(2-) ⇌ 5-formamido-1-(5-phospho-D-ribosyl)imidazole-4-carboxamide(2-) + (6S)-5,6,7,8-tetrahydrofolate | intracellular | 2.1.2.3 | ASA_3451 or ASA_1509 or ASA_2181 or ASA_2749 | -
MNXR589_i: 5-formaminoimidazole-4-carboxamide-1-beta-D-ribofuranosyl 5'-monophosphate synthetase | ATP + 5-amino-1-(5-phospho-D-ribosyl)imidazole-4-carboxamide(2-) + formate ⇌ 5-formamido-1-(5-phospho-D-ribosyl)imidazole-4-carboxamide(2-) + ADP + phosphate | intracellular | 6.3.4.- | ASA_3451 | -
MNXR2551_i: 10-Formyltetrahydrofolate:5'-phosphoribosylglycinamide formyltransferase | H(+) + N(2)-formyl-N(1)-(5-phospho-D-ribosyl)glycinamide(2-) + (6S)-5,6,7,8-tetrahydrofolate ⇌ 10-formyltetrahydrofolate(2-) + N(1)-(5-phospho-D-ribosyl)glycinamide(1-) | intracellular | 2.1.2.2 | ASA_1509 or ASA_2181 or ASA_2749 or ASA_3451 | -
MNXR4421_i: 5-Phospho-D-ribosylamine:glycine ligase (ADP-forming) | H(+) + N(1)-(5-phospho-D-ribosyl)glycinamide(1-) + ADP + phosphate ⇌ glycine + ATP + 5-phosphonato-D-ribosylaminium(1-) | intracellular | 6.3.4.13 | ASA_3452 | -
MNXR56494_i: 5'-Inosinate phosphoribohydrolase | hypoxanthine + D-ribose 5-phosphate ⇌ IMP(2-) + H2O | intracellular | 3.2.2.12 | ASA_0774 | -
MNXR54984_i: AMP:diphosphate phospho-D-ribosyltransferase | adenine + 5-phosphoribosyl diphosphate ⇌ diphosphate(3-) + AMP | intracellular | 2.4.2.7, 2.4.2.8 | ASA_2089 | -
MNXR2788_i: Xanthosine-5'-phosphate:ammonia ligase (AMP-forming) | 2 H(+) + diphosphate(3-) + GMP(3-) + AMP ⇌ NH4(+) + 5'-xanthylate(2-) + ATP | intracellular | 6.3.4.1, 6.3.5.2 | ASA_1869 | -
MNXR1064_i: ATP:carbamate phosphotransferase | 2 H(+) + carbamoyl phosphate(2-) + ADP ⇌ CO(2) + NH4(+) + ATP | intracellular | 2.7.2.2 | ASA_0223 | -
MNXR56050_i: XMP:pyrophosphate phosphoribosyltransferase | 9H-xanthine + 5-phosphoribosyl diphosphate ⇌ diphosphate(3-) + 5'-xanthylate(2-) | intracellular | 2.4.2.22, 2.4.2.8 | ASA_0774 or ASA_0890 | -
MNXR55611_i: GMP:diphosphate 5-phospho-alpha-D-ribosyltransferase | guanine + 5-phosphoribosyl diphosphate ⇌ diphosphate(3-) + GMP(3-) | intracellular | 2.4.2.22, 2.4.2.7, 2.4.2.8 | ASA_0774 or ASA_0890 or ASA_2089 | -
MNXR3882_i: Guanosine 5'-monophosphate phosphohydrolase | guanosine + phosphate ⇌ GMP(3-) + H2O | intracellular | 3.1.3.1, 3.1.3.2, 3.1.3.25, 3.1.3.31, 3.1.3.5, 3.1.3.6, 3.6.1.11 | ASA_1169 or ASA_1886 or ASA_2369 or ASA_3291 or ASA_3470 | -
MNXR2817_i: ATP:guanosine 5'-phosphotransferase | H(+) + GMP(3-) + ADP ⇌ ATP + guanosine | intracellular | 2.7.1.73 | ASA_1830 | -
MNXR4524_i: guanosine:phosphate alpha-D-ribosyltransferase | guanine + alpha-D-ribose 1-phosphate(2-) ⇌ guanosine + phosphate | intracellular | 2.4.2.1, 2.4.2.15 | ASA_3652 | -
MNXR3897_i: GTP diphosphohydrolase (diphosphate-forming) | H2O + GTP ⇌ H(+) + diphosphate(3-) + GMP(3-) | intracellular | 3.5.4.25, 3.6.1.19, 3.6.1.55, 3.6.1.8, 3.6.1.9 | ASA_3477 or ASA_3446 | -
MNXR14583_i: Deoxyguanosine 5'-triphosphate:DNA deoxynucleotidyltransferase (DNA-directed) | diphosphate(3-) + DNA ⇌ dGTP(3-) + DNA | intracellular | 2.7.7.7 | ASA_0002 or ASA_0722 or ASA_1066 or ASA_1897 or ASA_2048 or ASA_2088 or ASA_2787 or ASA_3145 or ASA_3822 or ASA_4194 | -
MNXR55762_i: ATP:dGDP phosphotransferase | H(+) + ATP + dGDP ⇌ dGTP(3-) + ADP | intracellular | 2.7.4.6 | ASA_2603 or ASA_1321 or ASA_2376 or ASA_3074 | -
MNXR4647_i: 2'-Deoxyguanosine 5'-triphosphate:oxydized-thioredoxin 2'-oxidoreductase | thioredoxin + GTP ⇌ thioredoxin disulfide + H2O + dGTP(3-) | intracellular | 1.17.4.2 | ASA_1222 | -
MNXR59293_i: dGTP:pyruvate 2-O-phosphotransferase | pyruvate + dGTP(3-) ⇌ H(+) + dGDP + phosphoenolpyruvate | intracellular | 2.7.1.40 | ASA_1321 or ASA_2376 or ASA_3074 or ASA_2603 | -
MNXR4764_i: ATP:sulfate adenylyltransferase | H(+) + ATP + sulfate ⇌ diphosphate(3-) + adenosine 5'-phosphosulfate | intracellular | 2.7.7.4 | ASA_3522 or ASA_3523 | -
MNXR513_i: ATP:adenylylsulfate 3'-phosphotransferase | H(+) + 3'-phosphoadenosine-5'-phosphosulfate + ADP ⇌ adenosine 5'-phosphosulfate + ATP | intracellular | 2.7.1.25 | ASA_3520 or ASA_0820 or ASA_3790 | -
MNXR3896_i: XTP pyrophosphohydrolase | H(+) + diphosphate(3-) + 5'-xanthylate(2-) ⇌ XTP(3-) + H2O | intracellular | 3.6.1.-, 3.6.1.19 | ASA_3446 | -
MNXR3901_i: ATP diphosphohydrolase (diphosphate-forming) | H2O + ATP ⇌ H(+) + diphosphate(3-) + AMP | intracellular | 3.6.1.8, 6.5.1.1, 6.5.1.3 | ASA_3477 | -
MNXR55792_i: 2'-Deoxyinosine-5'-triphosphate pyrophosphohydrolase | dITP + H2O ⇌ H(+) + diphosphate(3-) + dIMP | intracellular | 3.6.1.-, 3.6.1.19 | ASA_3446 | -
MNXR2843_i: GTP diphosphate-lyase (cyclizing; 3',5'-cyclic-GMP-forming) | diphosphate(3-) + 3',5'-cyclic GMP(1-) ⇌ GTP | intracellular | 4.6.1.1, 4.6.1.2 | ASA_2270 or ASA_3874 | -
MNXR54985_i: 1-(5'-Phosphoribosyl)-5-amino-4-imidazolecarboxamide:pyrophosphate phosphoribosyltransferase | 5-phosphoribosyl diphosphate + 5-amino-4-imidazolecarboxyamide ⇌ diphosphate(3-) + 5-amino-1-(5-phospho-D-ribosyl)imidazole-4-carboxamide(2-) | intracellular | 2.4.2.7 | ASA_2089 | -
MNXR515_i: 1-(5'-Phosphoribosyl)-5-amino-4-(N-succinocarboxamide)-imidazole AMP-lyase | (2S)-2-[5-amino-1-(5-O-phosphonato-beta-D-ribosyl)imidazole-4-carboxamido]succinate ⇌ 5-amino-1-(5-phospho-D-ribosyl)imidazole-4-carboxamide(2-) + fumarate(2-) | intracellular | 4.3.2.2 | ASA_1389 | -
MNXR3872_i: Xanthosine 5'-phosphate phosphohydrolase | H2O + 5'-xanthylate(2-) ⇌ xanthosine + phosphate | intracellular | 3.1.3.5 | ASA_1169 or ASA_1886 or ASA_2369 or ASA_3291 or ASA_3470 | -
MNXR4528_i: Xanthosine:orthophosphate ribosyltransferase | 9H-xanthine + alpha-D-ribose 1-phosphate(2-) ⇌ xanthosine + phosphate | intracellular | 2.4.2.-, 2.4.2.1 | ASA_3652 | -
MNXR4526_i: inosine:phosphate alpha-D-ribosyltransferase | hypoxanthine + alpha-D-ribose 1-phosphate(2-) ⇌ inosine + phosphate | intracellular | 2.4.2.1, 2.4.2.15, 2.4.2.44 | ASA_3652 | -
MNXR4523_i: Deoxyadenosine:orthophosphate ribosyltransferase | adenine + 2-deoxy-alpha-D-ribose 1-phosphate(2-) ⇌ 2'-deoxyadenosine + phosphate | intracellular | 2.4.2.1, 2.4.2.4 | ASA_3652 | -
MNXR1405_i: ATP:deoxyadenosine 5'-phosphotransferase | H(+) + dAMP + ADP ⇌ ATP + 2'-deoxyadenosine | intracellular | 2.7.1.74, 2.7.1.76 | ASA_1169 or ASA_1886 or ASA_2369 or ASA_3291 or ASA_3470 | -
MNXR55757_i: ATP:GDP phosphotransferase | H(+) + GTP + ADP ⇌ ATP + GDP(2-) | intracellular | 2.7.4.6, 2.7.4.8 | ASA_2603 or ASA_1321 or ASA_2376 or ASA_3074 | -
MNXR55861_i: ATP:D-ribose-5-phosphate diphosphotransferase | H(+) + AMP + 5-phosphoribosyl diphosphate ⇌ ATP + D-ribose 5-phosphate | intracellular | 2.7.6.1 | ASA_1170 | -
MNXR55844_i: D-Ribose 1,5-phosphomutase | alpha-D-ribose 1-phosphate(2-) ⇌ D-ribose 5-phosphate | intracellular | 5.4.2.2, 5.4.2.7 | ASA_3653 or ASA_2817 | -
MNXR54983_i: ADP-ribose ribophosphohydrolase | H2O + ADP-D-ribose ⇌ 2 H(+) + AMP + D-ribose 5-phosphate | intracellular | 3.6.1.-, 3.6.1.13, 3.6.1.21, 3.6.1.53 | ASA_0525 or ASA_3789 | -
MNXR4425_i: 1-(5-Phosphoribosyl)-5-amino-4-carboxyimidazole:L-aspartate ligase (ADP-forming) | H(+) + (2S)-2-[5-amino-1-(5-O-phosphonato-beta-D-ribosyl)imidazole-4-carboxamido]succinate + ADP + phosphate ⇌ ATP + L-aspartate(1-) + 5-amino-1-(5-phosphonato-D-ribosyl)imidazole-4-carboxylate | intracellular | 6.3.2.6 | ASA_3394 | -
MNXR591_i: 5-carboxyamino-1-(5-phospho-D-ribosyl)imidazole carboxymutase | 5-amino-1-(5-phosphonato-D-ribosyl)imidazole-4-carboxylate ⇌ 5-carboxylatoamino-1-(5-O-phosphonato-D-ribosyl)imidazole(3-) | intracellular | 5.4.99.18 | ASA_0072 or ASA_4135 | -
MNXR883_i: ATP:ADP phosphatransferase | ATP + ADP ⇌ ATP + ADP | intracellular | 2.4.2.12, 2.7.4.6, 3.6.4.10 | ASA_2603 or ASA_1321 or ASA_2376 or ASA_3074 | -
MNXR479_i: ATP:AMP phosphotransferase | AMP + ATP ⇌ 2 ADP | intracellular | 2.7.4.3 | ASA_1827 | -
MNXR55766_i: ATP:IDP phosphotransferase | H(+) + ATP + IDP ⇌ ITP(3-) + ADP | intracellular | 2.7.4.6 | ASA_2603 | -
MNXR55609_i: guanosine 3'-diphosphate 5'-triphosphate 5'-phosphohydrolase | 2 H(+) + guanosine 3',5'-bis(diphosphate) + phosphate ⇌ H(+) + guanosine 3'-diphosphate 5'-triphosphate + H2O | intracellular | 3.6.1.11, 3.6.1.40 | ASA_1501 or ASA_4296 | -
MNXR55610_i: ATP:GTP 3'-diphosphotransferase | H(+) + AMP + guanosine 3'-diphosphate 5'-triphosphate ⇌ ATP + GTP | intracellular | 2.7.6.5 | ASA_3478 | -
MNXR734_i: P1,P4-bis(5'-adenosyl)-tetraphosphate nucleotidebisphosphohydrolase | 2 H(+) + 2 ADP ⇌ P(1),P(4)-bis(5'-adenosyl) tetraphosphate(4-) + H2O | intracellular | 3.6.1.41 | ASA_3352 | -
MNXR37_i: 2',3'-Cyclic GMP 3'-nucleotidohydrolase | H2O + 2',3'-cyclic GMP ⇌ H(+) + 3'-GMP | intracellular | 3.1.4.16 | ASA_3765 | -
MNXR36_i: 2',3'-Cyclic AMP 3'-nucleotidohydrolase | H2O + 2',3'-cyclic AMP ⇌ H(+) + 3'-AMP | intracellular | 3.1.4.16 | ASA_3765 | -
MNXR892_i: ATP phosphohydrolase | H2O + ATP ⇌ H(+) + ADP + phosphate | intracellular | 3.6.3.6 | ASA_3477 | -
MNXR55758_i: ATP:dIDP phosphotransferase | dIDP + ATP ⇌ dITP + ADP | intracellular | 2.7.4.6 | ASA_2603 | -
MNXR486_i: ATP:adenosine 5'-phosphotransferase | H(+) + AMP + ADP ⇌ adenosine + ATP | intracellular | 2.7.1.20, 2.7.1.74 | ASA_1169 or ASA_1886 or ASA_2369 or ASA_3291 or ASA_3470 | -
MNXR3880_i: Adenosine 5'-monophosphate phosphohydrolase | adenosine + phosphate ⇌ AMP + H2O | intracellular | 3.1.3.1, 3.1.3.2, 3.1.3.31, 3.1.3.5, 3.1.3.6, 3.6.1.11, 3.6.1.5, 3.6.1.9 | ASA_1169 or ASA_1886 or ASA_2369 or ASA_3291 or ASA_3470 | -
MNXR4522_i: Adenosine:phosphate alpha-D-ribosyltransferase | adenosine + phosphate ⇌ adenine + alpha-D-ribose 1-phosphate(2-) | intracellular | 2.4.2.1, 2.4.2.28 | ASA_3652 | -
MNXR56080_i: Adenosine ribohydrolase | H2O + adenosine ⇌ adenine + beta-D-ribose | intracellular | 3.2.2.1, 3.2.2.7, 3.2.2.8 | ASA_3652 | -